Model Exported from COBRA Toolbox (felipeg210303/Bacillus_GEMs_Paper): Citric Acid Cycle
Organism: an organism or community that the file does not name
5 reactions.

1. Pyruvate dehydrogenase (dihydrolipoamide dehydrogenase) reversible (PDHcr), EC 1.8.1, 1.8.1.4
   Dihydrolipoamide + Nicotinamide adenine dinucleotide → H+ + Lipoamide + Nicotinamide adenine dinucleotide - reduced  (cytoplasm)

2. 2-oxoglutarate:[dihydrolipoyllysine-residuesuccinyltransferase]-lipoyllysine2-oxidoreductase(decarboxylating,acceptor-succinylat... <Preview truncated at 128 characters> (R01700)
   2-Oxoglutarate + Lipoamide → CO2 + S-Succinyldihydrolipoamide|S-Succinyldihydrolipoamide-E|[Dihydrolipoyllysine-residue succinyltransferase] S-succinyldihydrolipoy... <Preview truncated at 128 characters>  (cytoplasm)

3. Aconitase (half-reaction A, Citrate hydro-lyase) (ACONTa), EC 4.2.1.3
   Citrate ⇌ Cis-Aconitate + H2O  (cytoplasm)

4. Aconitase (half-reaction B, Isocitrate hydro-lyase) (ACONTb), EC 4.2.1.3
   Cis-Aconitate + H2O ⇌ Isocitrate  (cytoplasm)

5. Isocitrate:NADP+ oxidoreductase (decarboxylating) (ICITRED)
   Isocitrate + Nicotinamide adenine dinucleotide phosphate ⇌ H+ + Nicotinamide adenine dinucleotide phosphate - reduced + Oxalosuccinate  (cytoplasm)